One subsystem of AGORA2 Escherichia coli KTE219, a genome-scale metabolic model of Escherichia coli KTE219, version 2.01: 21 reactions and 23 genes.

1. acetyl-CoA C-acyltransferase (butanoyl-CoA) (r), EC 2.3.1.16
   Acetyl-CoA + Butanoyl-CoA ⇌ 3-Oxohexanoyl-CoA + CoA  (cytosol)
   Genes: (WP_001540252.1 or A17C_RS04965 or WP_001774008.1 or A17C_RS12885) or (A17C_RS04965 or A17C_RS12885 or WP_000656011.1 or WP_001539142.1 or A17C_RS13450 or A17C_RS10540)

2. acetyl-CoA C-acyltransferase (hexanoyl-CoA) (r), EC 2.3.1.16
   Acetyl-CoA + Hexanoyl-CoA (n-C6:0CoA) ⇌ 3-Oxooctanoyl-CoA + CoA  (cytosol)
   Genes: A17C_RS04965 or WP_001540252.1 or WP_001774008.1 or A17C_RS12885

3. acetyl-CoA C-acyltransferase (octanoyl-CoA) (r), EC 2.3.1.16
   Acetyl-CoA + Octanoyl-CoA (n-C8:0CoA) ⇌ 3-Oxodecanoyl-CoA + CoA  (cytosol)
   Genes: A17C_RS12885 or A17C_RS04965 or WP_001540252.1 or WP_001774008.1

4. acetyl-CoA C-acyltransferase (decanoyl-CoA) (r), EC 2.3.1.16
   Acetyl-CoA + Decanoyl-CoA (n-C10:0CoA) ⇌ 3-Oxododecanoyl-CoA + CoA  (cytosol)
   Genes: A17C_RS12885 or WP_001774008.1 or A17C_RS04965 or WP_001540252.1

5. acetyl-CoA C-acyltransferase (dodecanoyl-CoA) (r), EC 2.3.1.16
   Acetyl-CoA + Dodecanoyl-CoA (n-C12:0CoA) ⇌ 3-Oxotetradecanoyl-CoA + CoA  (cytosol)
   Genes: A17C_RS12885 or WP_001774008.1 or WP_001540252.1 or A17C_RS04965

6. acetyl-CoA C-acyltransferase (tetradecanoyl-CoA) (r), EC 2.3.1.16
   Acetyl-CoA + Tetradecanoyl-CoA (n-C14:0CoA) ⇌ 3-oxopalmitoyl-CoA(4-) + CoA  (cytosol)
   Genes: A17C_RS12885 or A17C_RS04965 or WP_001540252.1 or WP_001774008.1

7. O-Acylcarnitine acylhydrolase
   H2O + O-Acylcarnitine ⇌ R total + L-Carnitine + H+  (cytosol)
   Genes: WP_000815435.1 or A17C_RS20800

8. crotonobetainyl-CoA: carnitine CoA transferase, EC 2.8.3.21
   L-Carnitine + crotonobetainyl-CoA ⇌ L-Carnitinyl-CoA + crotonobetaine  (cytosol)
   Genes: A17C_RS01275

9. Butyrobetainyl-CoA conversion to crotonobetainyl-CoA
   gamma-butyrobetainyl-CoA + NAD+ ⇌ crotonobetainyl-CoA + H+ + NADH  (cytosol)

10. Acylcoa Hydrolase, Cis, Cis-11, 14-Eicosadienoyl Coenzyme A
   cis,cis-11,14-eicosadienoyl-CoA + H2O → CoA + Cis,Cis-11,14-Eicosadienoic Acid + H+  (cytosol)
   Genes: A17C_RS22580 or A17C_RS13800

11. (13Z,16Z)-Docosadi-13,16-enoyl-CoA hydrolase
   (13Z,16Z)-Docosadi-13,16-enoyl-CoA + H2O ⇌ CoA + 13,16-Docosadienoic acid + 2 H+  (cytosol)
   Genes: A17C_RS13800 or A17C_RS22580

12. fatty-acyl-ACP hydrolase, EC 3.1.2.21
   H2O + Octanoyl-ACP (n-C8:0ACP) → acyl carrier protein + H+ + octanoate (n-C8:0)  (cytosol)
   Genes: A17C_RS22580 or A17C_RS13800

13. Acetyl Coenzyme A Acp Transacylase, EC 2.3.1.38
   acyl carrier protein + Acetyl-CoA ⇌ Acetyl-ACP + CoA  (cytosol)
   Genes: A17C_RS19310 and A17C_RS19330

14. fatty-acyl-ACP hydrolase
   Decanoyl-ACP (n-C10:0ACP) + H2O ⇌ acyl carrier protein + caprate + H+  (cytosol)
   Genes: A17C_RS22580 or A17C_RS13800

15. Malonyl Coenzyme A-Acp Transacylase, EC 2.3.1.85
   acyl carrier protein + Malonyl-CoA ⇌ CoA + Malonyl-[acyl-carrier protein]  (cytosol)
   Genes: A17C_RS19325 or WP_000191380.1

16. (3S)-3-Hydroxyacyl-CoA:NAD+ oxidoreductase
   (S)-3-Hydroxyacyl-CoA + NAD+ ⇌ 3-Oxoacyl-CoA + H+ + NADH  (cytosol)
   Genes: A17C_RS12890 or A17C_RS04960

17. Palmitoyl Coenzyme A Hydrolase, EC 3.1.2.2
   clupanodonyl CoA + H2O → clupanodonic acid + CoA + H+  (cytosol)
   Genes: A17C_RS13800 or A17C_RS22580

18. Palmitoyl Coenzyme A Hydrolase, EC 3.1.2.2
   11Z,14Z,17Z-Eicosatrienoyl Coenzyme A + H2O → 11,14,17-Eicosatrienoic acid + CoA + H+  (cytosol)
   Genes: A17C_RS22580 or A17C_RS13800

19. Palmitoyl Coenzyme A Hydrolase, EC 3.1.2.2
   adrenyl coenzyme A + H2O → adrenic acid + CoA + H+  (cytosol)
   Genes: A17C_RS13800 or A17C_RS22580

20. Palmitoyl-CoA:retinol O-acyltransferase
   O2 + Palmitoyl-CoA (n-C16:0CoA) + All-trans-Retinol → Retinyl Palmitate + CoA + H2O  (cytosol)
   Genes: WP_000584519.1 or WP_000086709.1 or A17C_RS13105

21. (5-Glutamyl)-Peptide:Amino-Acid 5-Glutamyltransferase Arachidonic Acid Metabolism, EC 3.4.19.14
   H2O + leukotriene C4(2-) ⇌ L-glutamate + Leukotriene D4  (cytosol)
   Genes: WP_000513805.1

Subsystem: Fatty acid oxidation